DNA replication - Methylorubrum extorquens AM1
KEGG pathway mea03030
Organism: Methylorubrum extorquens AM1 (Prokaryotes > Bacteria > Alphaproteobacteria > Methylorubrum)
Projected from a reference pathway through KEGG orthologs, so not all of it need apply to this organism.
Class: Genetic Information Processing > Replication and repair

## Genes
  Mex_1p0217: hypothetical protein, putative exonuclease domain [K02342; EC 2.7.7.7]
  dnaQ (Mex_1p1378): DNA polymerase III epsilon subunit [K02342; EC 2.7.7.7]
  Mex_2p0510: putative Exonuclease [K02342; EC 2.7.7.7]
  dnaQ (Mex_2p0720): DNA polymerase III epsilon subunit [K02342; EC 2.7.7.7]
  dnaE (Mex_1p0816): DNA polymerase III, alpha subunit [K02337; EC 2.7.7.7]
  Mex_2p0727: DNA polymerase III, alpha subunit [K02337; EC 2.7.7.7]
  dnaX (Mex_1p1794): DNA polymerase III, tau and gamma subunits [K02343; EC 2.7.7.7]
  holB (Mex_1p4581): DNA polymerase III, delta prime subunit [K02341; EC 2.7.7.7]
  Mex_1p1478: putative DNA polymerase III, delta subunit, holA [K02340; EC 2.7.7.7]
  Mex_1p5105: conserved hypothetical protein [K02339; EC 2.7.7.7]
  dnaN (Mex_1p0002): DNA polymerase III, beta-subunit [K02338; EC 2.7.7.7]
  dnaB (Mex_1p4320): replicative DNA helicase (dnaB) [K02314; EC 5.6.2.3]
  dnaG (Mex_1p0436): DNA primase [K02316; EC 2.7.7.101]
  Mex_2p0962: DNA primase [K02316; EC 2.7.7.101]
  ssb (Mex_1p2238): Single-stranded DNA-binding protein [K03111]
  rnhA (Mex_1p0708): Ribonuclease H (RNase H) [K03469; EC 3.1.26.4]
  rnhB (Mex_1p1723): RNAse HII [K03470; EC 3.1.26.4]
  rnhB (Mex_2p1291): ribonuclease HII, degrades RNA of DNA-RNA hybrids [K03470; EC 3.1.26.4]
  polA (Mex_1p2436): DNA polymerase I [K02335; EC 2.7.7.7]
  dnlJ (Mex_1p5091): DNA ligase, NAD(+)-dependent [K01972; EC 6.5.1.2]
  ligA (Mex_2p0992): DNA ligase, NAD(+)-dependent [K01972; EC 6.5.1.2]
